Threonine and Lysine Metabolism in Lactobacillus fermentum IFO 3956
Subsystem of EMBL GEMs Lactobacillus fermentum IFO 3956, a genome-scale metabolic model of Lactobacillus fermentum IFO 3956. It holds 13 reactions and 13 genes.
The model file names no subsystems; reactions are grouped by the subsystem or pathway that their identifiers have in BiGG, VMH, KEGG or MetaCyc, so a group may be only a fragment of its pathway.

- L-Aspartate + ATP ⇌ 4-Phospho-L-aspartate + ADP in the cytosol. Aspartate kinase (EC 2.7.2.4), encoded by WP_003684971.1.
- L-Aspartate 4-semialdehyde + NADP+ + Phosphate ⇌ 4-Phospho-L-aspartate + H+ + NADPH in the cytosol. Aspartate-semialdehyde dehydrogenase (EC 1.2.1.11), encoded by WP_012391184.1.
- L-Allo-threonine + NADP+ ⇌ L-2-Amino-3-oxobutanoate + H+ + NADPH in the cytosol. L-allo-threonine dehydrogenase (EC 1.1.1.381), encoded by WP_015639167.1.
- L-Homoserine + NADP+ ⇌ L-Aspartate 4-semialdehyde + H+ + NADPH in the cytosol. Homoserine dehydrogenase (NADPH) (EC 1.1.1.3), encoded by FA028_RS05360 or WP_012391166.1.
- L-Aspartate 4-semialdehyde + Pyruvate → 2,3-Dihydrodipicolinate + H+ + 2 H2O in the cytosol. Dihydrodipicolinate synthase, encoded by WP_012391182.1.
- 2,3-Dihydrodipicolinate + H+ + NADPH → NADP+ + 2,3,4,5-Tetrahydrodipicolinate in the cytosol. Dihydrodipicolinate reductase (NADPH) (EC 1.3.1.26), encoded by dapB.
- H2O + Succinyl-CoA + 2,3,4,5-Tetrahydrodipicolinate → CoA + N-Succinyl-2-L-amino-6-oxoheptanedioate in the cytosol. Tetrahydrodipicolinate succinylase (EC 2.3.1.117), no gene assigned.
- 2-Oxoglutarate + N-Succinyl-LL-2,6-diaminoheptanedioate ⇌ L-Glutamate + N-Succinyl-2-L-amino-6-oxoheptanedioate in the cytosol. Succinyldiaminopimelate transaminase (EC 2.6.1.17), no gene assigned.
- ATP + L-Homoserine → ADP + H+ + O-Phospho-L-homoserine in the cytosol. Homoserine kinase (EC 2.7.1.39), encoded by thrB.
- H2O + O-Phospho-L-homoserine → Phosphate + L-Threonine in the cytosol. Threonine synthase (EC 4.2.3.1), encoded by WP_012391378.1.
- H2O + N-Succinyl-LL-2,6-diaminoheptanedioate → LL-2,6-Diaminoheptanedioate + Succinate in the cytosol. Succinyl-diaminopimelate desuccinylase (EC 3.5.1.18), encoded by WP_012390687.1 or WP_012391494.1.
- LL-2,6-Diaminoheptanedioate ⇌ Meso-2,6-Diaminoheptanedioate in the cytosol. Diaminopimelate epimerase (EC 5.1.1.7), encoded by WP_003684973.1.
- Meso-2,6-Diaminoheptanedioate + H+ → CO2 + L-Lysine in the cytosol. Diaminopimelate decarboxylase (EC 4.1.1.20), encoded by lysA.